Reactions with no subsystem in Erysipelothrix larvae (part 2 of 2)
Subsystem of 1514105.0 (lanl/friendlyNets), a genome-scale metabolic model of Erysipelothrix larvae. It holds 204 reactions and 168 genes.

101. 1-tetradecanoyl-sn-glycerol 3-phosphate O-acyltransferase (n-C12:0), EC 2.3.1.51
   Dodecanoyl-ACP + H+ + 1-dodecanoyl-sn-glycerol 3-phosphate → 1,2-didodecanoyl-sn-glycerol 3-phosphate + ACP  (cytosol)
   Genes: WP_067634058.1

102. CDP-diacylglycerol synthetase (n-C12:0), EC 2.7.7.41
   CTP + 1,2-didodecanoyl-sn-glycerol 3-phosphate → CDP-1,2-didodecanoylglycerol + PPi + H+  (cytosol)
   Genes: WP_067631728.1

103. lactate oxidation, EC 1.1.2.3
   L-Lactate + Ubiquinone-8 → Ubiquinol-8 + Pyruvate  (cytosol)
   Genes: WP_067630553.1

104. UTP:pyruvate 2-O-phosphotransferase, EC 2.7.1.40
   UTP + Pyruvate → UDP + Phosphoenolpyruvate + H+  (cytosol)
   Genes: WP_067632184.1

105. CTP:pyruvate 2-O-phosphotransferase, EC 2.7.1.40
   Pyruvate + CTP → Phosphoenolpyruvate + H+ + CDP  (cytosol)
   Genes: WP_067632184.1

106. pyruvate carboxylase
   H2O + ATP + CO2 + Pyruvate → ADP + Phosphate + Oxaloacetate + 2 H+  (cytosol)

107. isopentadecanoyl-Diacylglycerol kinase, EC 2.7.1.107
   1,2-Diisopentadecanoyl-sn-glycerol + ATP ⇌ 1,2-diisopentadecanoyl-sn-glycerol 3-phosphate + ADP  (cytosol)
   Genes: WP_067632078.1

108. isopentadecanoyl-phosphatidate cytidylyltransferase, EC 2.7.7.41
   CTP + 1,2-diisopentadecanoyl-sn-glycerol 3-phosphate → PPi + H+ + CDP-1,2-diisopentadecanoylglycerol  (cytosol)
   Genes: WP_067631728.1

109. stearoyl-1-acylglycerol-3-phosphate O-acyltransferase, EC 2.3.1.51
   strcoa + 1-octadecanoyl-sn-glycerol 3-phosphate + H+ → 1,2-dioctadecanoyl-sn-glycerol 3-phosphate + CoA  (cytosol)
   Genes: WP_067634058.1

110. CDP-diacylglycerol synthetase (n-C18:0), EC 2.7.7.41
   CTP + 1,2-dioctadecanoyl-sn-glycerol 3-phosphate → CDP-1,2-dioctadecanoylglycerol + PPi + H+  (cytosol)
   Genes: WP_067631728.1

111. diacylglycerol kinase (n-C18:1), EC 2.7.1.107
   1,2-Diacyl-sn-glycerol dioctadec-11-enoyl + ATP ⇌ 1,2-dioctadec-11-enoyl-sn-glycerol 3-phosphate + ADP  (cytosol)
   Genes: WP_067632078.1

112. CDP-diacylglycerol synthetase (n-C18:1), EC 2.7.7.41
   CTP + 1,2-dioctadec-11-enoyl-sn-glycerol 3-phosphate → PPi + H+ + CDP-1,2-dioctadec-11-enoylglycerol  (cytosol)
   Genes: WP_067631728.1

113. diacylglycerol kinase (n-C16:0), EC 2.7.1.107
   1,2-Diacyl-sn-glycerol dihexadecanoyl + ATP → 1,2-dihexadecanoyl-sn-glycerol 3-phosphate + ADP  (cytosol)
   Genes: WP_067632078.1

114. CDP-diacylglycerol synthetase (n-C16:0), EC 2.7.7.41
   CTP + 1,2-dihexadecanoyl-sn-glycerol 3-phosphate → PPi + H+ + CDP-1,2-dihexadecanoylglycerol  (cytosol)
   Genes: WP_067631728.1

115. guanylate kinase (GMP:dATP)
   H+ + dATP + GMP ⇌ GDP + dADP  (cytosol)
   Genes: WP_067632233.1

116. 6-methyl-3-hydroxy-octanoyl-ACP hydro-lyase, EC 4.2.1.0
   6-methyl-3-hydroxy-octanoyl-ACP ⇌ 6-methyl-trans-oct-2-enoyl-ACP + H2O  (cytosol)
   Genes: WP_067634063.1

117. RNA transcription
   → RNA transcription  (cytosol)
   Genes: (WP_067630146.1 or WP_067630143.1) and WP_067634514.1 and WP_067631969.1 and WP_067632063.1 and WP_067631477.1 and WP_067632456.1 and (WP_067630146.1 or WP_067630143.1) and WP_067631975.1

118. 1-hexadecanoyl-sn-glycerol 3-phosphate O-acyltransferase (n-C16:0), EC 2.3.1.51
   Palmitoyl-ACP + H+ + 1-hexadecanoyl-sn-glycerol 3-phosphate → ACP + 1,2-dihexadecanoyl-sn-glycerol 3-phosphate  (cytosol)
   Genes: WP_067634058.1

119. murein D,D-carboxypeptidase (murein5p4p) (periplasm), EC 3.4.16.4
   two linked disacharide pentapeptide and tetrapeptide murein units (uncrosslinked, middle of chain) + H2O ⇌ D-Alanine + two linked disacharide tetrapeptide murein units (uncrosslinked, middle of chain)  (cytosol)
   Genes: WP_067630812.1 or WP_067633565.1 or WP_067630944.1

120. murein D,D-carboxypeptidase (murein5px4p) (periplasm), EC 3.4.16.4
   two disacharide linked murein units, pentapeptide crosslinked tetrapeptide (A2pm->D-ala) (middle of chain) + H2O ⇌ D-Alanine + two disacharide linked murein units, tetrapeptide corsslinked tetrapeptide (A2pm->D-ala) (middle of chain)  (cytosol)
   Genes: WP_067630812.1 or WP_067633565.1 or WP_067630944.1

121. D-alanine-poly(phosphoribitol) ligase, EC 6.1.1.13
   45 ATP + 45 D-Alanine + Prenol-45n teichoic acid → Prenol-45n teichoic acid-alanine substituted + 45 PPi + 45 AMP + 90 H+  (cytosol)

122. stearoyl-lipoteichoic acid synthesis (n=24), unlinked, D-alanine substituted
   24 ATP + 24 D-Alanine + Stearoyllipoteichoic acid (n=24), linked, unsubstituted → 24 PPi + 24 AMP + 48 H+ + Stearoyllipoteichoic acid (n=24), linked, D-alanine substituted  (cytosol)

123. murein D,D-endopeptidase (murein4px4p) (periplasm)
   two disacharide linked murein units, tetrapeptide corsslinked tetrapeptide (A2pm->D-ala) (middle of chain) + H2O ⇌ two linked disacharide tetrapeptide murein units (uncrosslinked, middle of chain)  (cytosol)
   Genes: WP_067630812.1 or WP_067633565.1 or WP_067630944.1

124. 3-hydroxyacyl-[acyl-carrier-protein] dehydratase (n-C18:1), EC 4.2.1.61
   (R)-3-hydroxy-cis-vacc-11-enoyl-[acyl-carrier protein] ⇌ trans-3-cis-11-vacceoyl-[acyl-carrier protein] + H2O  (cytosol)
   Genes: WP_067634063.1

125. isotetradecanoyl-1-acylglycerol-3-phosphate O-acyltransferase, EC 2.3.1.51
   fa1coa + 1-isotetradecanoyl-sn-glycerol 3-phosphate → CoA + H+ + 1,2-diisotetradecanoyl-sn-glycerol 3-phosphate  (cytosol)
   Genes: WP_067634058.1

126. isotetradecanoyl-phosphatidate cytidylyltransferase, EC 2.7.7.41
   1,2-diisotetradecanoyl-sn-glycerol 3-phosphate + CTP → CDP-1,2-diisotetradecanoylglycerol + PPi + H+  (cytosol)
   Genes: WP_067631728.1

127. isotetradecanoyl-Diacylglycerol kinase, EC 2.7.1.107
   1,2-Diisotetradecanoyl-sn-glycerol + ATP ⇌ ADP + 1,2-diisotetradecanoyl-sn-glycerol 3-phosphate  (cytosol)
   Genes: WP_067632078.1

128. Lysophospholipase L1 (2-acylglycerophosphotidate, n-C14:1) (periplasm), EC 3.1.1.5
   1-tetradec-7-enoyl-sn-glycerol 3-phosphate + H2O → tetradecenoate + 2 H+ + Glycerol-3-phosphate  (cytosol)
   Genes: WP_067631106.1

129. aminopeptidase, EC 3.4.13.18
   Ala-Leu + H2O → L-Alanine + L-Leucine  (cytosol)
   Genes: WP_067632465.1 or WP_232505386.1 or WP_067631618.1

130. Protein biosynthesis
   → Protein biosynthesis  (cytosol)
   Genes: (WP_067631705.1 and WP_067634263.1 and WP_067634425.1 and WP_067634237.1 and WP_067630490.1 and WP_078055022.1 and WP_067632506.1 and WP_067631952.1 and WP_067632477.1 and WP_067631719.1 and WP_067632088.1 and WP_067632483.1 and WP_067631823.1 and WP_067632173.1 and WP_067632460.1 and WP_067631514.1 and WP_067631708.1 and WP_067632496.1 and WP_067631822.1 and WP_067632503.1 and WP_067632514.1 and WP_067630231.1 and WP_067631512.1 and WP_067632512.1 and WP_067631329.1 and WP_078055093.1 and WP_067634007.1 and WP_067632489.1 and WP_067630235.1 and WP_003774176.1 and WP_067634232.1 and WP_067631802.1 and WP_067632508.1 and WP_067632485.1 and WP_067634561.1 and WP_067632472.1 and WP_269465371.1 and WP_067632510.1 and WP_067631151.1 and WP_078055037.1 and WP_067632437.1 and WP_067632498.1 and WP_067632418.1 and WP_067632491.1 and WP_067631849.1 and WP_067634183.1 and WP_067632479.1 and WP_067631466.1 and WP_198401216.1 and WP_067634241.1 and WP_067631457.1 and WP_067631873.1 and WP_067632400.1 and WP_067632474.1 and WP_067632454.1 and WP_067632380.1 and WP_067634369.1 and WP_067634288.1 and WP_067632216.1 and WP_067631455.1 and WP_067631871.1 and WP_067632458.1 and WP_067632501.1 and WP_067629615.1 and WP_067632494.1 and WP_067631948.1 and WP_067632487.1) or WP_067630137.1 or WP_067634272.1 or WP_067634185.1

131. dTDP-6-deoxy-L-mannose:NADP+ 4-oxidoreductase, EC 1.1.1.133
   GDP-L-rhamnose + NADP ⇌ GDP-4-oxo-L-rhamnose + NADPH + H+  (cytosol)
   Genes: WP_232505362.1

132. 1-tetradec-7-enoyl-sn-glycerol 3-phosphate O-acyltransferase (n-C14:1), EC 2.3.1.51
   Tetradecenoyl-ACP + H+ + 1-tetradec-7-enoyl-sn-glycerol 3-phosphate → ACP + 1,2-ditetradec-7-enoyl-sn-glycerol 3-phosphate  (cytosol)
   Genes: WP_067634058.1

133. N-Acetyl-D-glucosamine(anhydrous)N-Acetylmuramyl-tripeptide amidase
   N-Acetyl-D-glucosamine(anhydrous)N-Acetylmuramyl-tripeptide + H2O ⇌ L-alanine-D-glutamate-meso-2,6-diaminoheptanedioate + N-Acetyl-D-glucosamine(anhydrous)N-Acetylmuramic acid  (cytosol)
   Genes: WP_067632669.1

134. anhydrous-N-Acetylmuramyl-tripeptide amidase
   1,6-anhydrous-N-Acetylmuramyl-tripeptide + H2O ⇌ L-alanine-D-glutamate-meso-2,6-diaminoheptanedioate + 1,6-anhydrous-N-Acetylmuramate  (cytosol)
   Genes: WP_067632669.1

135. 1,6-anhydrous-N-Acetylmuramate kinase
   1,6-anhydrous-N-Acetylmuramate + H2O + ATP → MurNAc 6-phosphate + ADP  (cytosol)
   Genes: WP_067631444.1

136. anhydrous-N-Acetylmuramyl-tetrapeptide amidase
   1,6-anhydrous-N-Acetylmuramyl-tetrapeptide + H2O ⇌ L-alanine-D-glutamate-meso-2,6-diaminoheptanedioate-D-alanine + 1,6-anhydrous-N-Acetylmuramate  (cytosol)
   Genes: WP_067632669.1

137. N-Acetyl-D-glucosamine(anhydrous)N-Acetylmuramyl-tetrapeptide amidase
   N-Acetyl-D-glucosamine(anhydrous)N-Acetylmuramyl-tetrapeptide + H2O ⇌ L-alanine-D-glutamate-meso-2,6-diaminoheptanedioate-D-alanine + N-Acetyl-D-glucosamine(anhydrous)N-Acetylmuramic acid  (cytosol)
   Genes: WP_067632669.1

138. isohexadecanoyl-Diacylglycerol kinase, EC 2.7.1.107
   1,2-Diisohexadecanoyl-sn-glycerol + ATP → ADP + 1,2-diisohexadecanoyl-sn-glycerol 3-phosphate  (cytosol)
   Genes: WP_067632078.1

139. isohexadecanoyl-phosphatidate cytidylyltransferase, EC 2.7.7.41
   1,2-diisohexadecanoyl-sn-glycerol 3-phosphate + CTP → CDP-1,2-diisohexadecanoylglycerol + PPi + H+  (cytosol)
   Genes: WP_067631728.1

140. Lysophospholipase L2 (2-acylglycerophosphoglycerol, n-C14:1), EC 3.1.1.5
   2-Acyl-sn-glycero-3-phosphoglycerol tetradec-7-enoyl + H2O → H+ + Glycerophosphoglycerol + tetradecenoate  (cytosol)
   Genes: WP_067631106.1

141. diacylglycerol kinase (n-C18:0), EC 2.7.1.107
   1,2-Diacyl-sn-glycerol dioctadecanoyl + ATP → ADP + 1,2-dioctadecanoyl-sn-glycerol 3-phosphate  (cytosol)
   Genes: WP_067632078.1

142. anteisoheptadecanoyl-1-acylglycerol-3-phosphate O-acyltransferase, EC 2.3.1.51
   fa12coa + 1-anteisoheptadecanoyl-sn-glycerol 3-phosphate → CoA + H+ + 1,2-dianteisoheptadecanoyl-sn-glycerol 3-phosphate  (cytosol)
   Genes: WP_067634058.1

143. 3-Phospho-D-glyceroyl phosphate phosphohydrolase, EC 3.6.1.7
   H2O + 1,3-Bisphospho-D-glycerate → Phosphate + H+ + 3-Phosphoglycerate  (cytosol)
   Genes: WP_067634372.1

144. ATP:D-fructose 6-phosphotransferase, EC 2.7.1.1, 2.7.1.4
   D-Fructose + ATP → ADP + H+ + D-fructose-6-phosphate  (cytosol)
   Genes: WP_067631299.1

145. D-glucose-6-phosphate aldose-ketose-isomerase, EC 5.3.1.9
   D-glucose-6-phosphate ⇌ D-fructose-6-phosphate  (cytosol)
   Genes: WP_067634548.1

146. Arbutin 6-phosphate glucohydrolase, EC 3.2.1.86
   H2O + Arbutin-6P ⇌ D-glucose-6-phosphate + Quinol  (cytosol)
   Genes: WP_067630098.1 or WP_157777165.1 or WP_067633631.1 or WP_067633242.1 or WP_067631572.1 or WP_067633477.1 or WP_067630693.1 or WP_067634131.1 or WP_067629839.1 or WP_067633230.1 or WP_067633873.1 or WP_067631450.1 or WP_067633047.1 or WP_067629890.1 or WP_067629836.1 or WP_067633479.1 or WP_067632868.1 or WP_269465372.1 or WP_067633850.1 or WP_067633983.1

147. 1-octadec-7-enoyl-sn-glycerol 3-phosphate O-acyltransferase (n-C18:1), EC 2.3.1.51
   Octadecenoyl-ACP + H+ + 1-octadec-11-enoyl-sn-glycerol 3-phosphate → ACP + 1,2-dioctadec-11-enoyl-sn-glycerol 3-phosphate  (cytosol)
   Genes: WP_067634058.1

148. 13-methyl-3-hydroxy-tetra-decanoyl-ACP hydro-lyase, EC 4.2.1.0
   13-methyl-3-hydroxy-tetra-decanoyl-ACP ⇌ 13-methyl-trans-tetra-dec-2-enoyl-ACP + H2O  (cytosol)
   Genes: WP_067634063.1

149. 6-phospho-beta-glucosidase
   H2O + Salicin-6P → D-glucose-6-phosphate + Saligenin  (cytosol)
   Genes: WP_067630098.1 or WP_157777165.1 or WP_067633631.1 or WP_067633242.1 or WP_067631572.1 or WP_067633477.1 or WP_067630693.1 or WP_067634131.1 or WP_067629839.1 or WP_067633230.1 or WP_067633873.1 or WP_067631450.1 or WP_067633047.1 or WP_067629890.1 or WP_067629836.1 or WP_067633479.1 or WP_067632868.1 or WP_269465372.1 or WP_067633850.1 or WP_067633983.1

150. 3-hydroxyacyl-[acyl-carrier-protein] dehydratase (n-C18:0), EC 4.2.1.61
   R-3-Hydroxyoctadecanoyl-acyl-carrierprotein- ⇌ trans-octadec-2-enoyl-[acyl-carrier protein] + H2O  (cytosol)
   Genes: WP_067634063.1

151. 3-Oxooctodecanoyl-ACP:malonyl-[acyl-carrier-protein] C-acyltransferase (decarboxylating), EC 2.3.1.0
   hexadecanoyl-acp + Malonyl-acyl-carrierprotein- → CO2 + ACP + 3-Oxooctodecanoyl-ACP  (cytosol)
   Genes: WP_067634066.1

152. 3-Hydroxyoctodecanoyl-ACP:NADP+ oxidoreductase, EC 1.1.1.0
   3-Oxooctodecanoyl-ACP + NADPH + H+ ⇌ 3-Hydroxyoctodecanoyl-ACP + NADP  (cytosol)
   Genes: WP_067634069.1

153. trans-Octodec-2-enoyl-ACP hydro-lyase, EC 4.2.1.0
   3-Hydroxyoctodecanoyl-ACP ⇌ trans-Octodec-2-enoyl-ACP + H2O  (cytosol)
   Genes: WP_067634063.1

154. isohexadecanoyl-1-acylglycerol-3-phosphate O-acyltransferase, EC 2.3.1.51
   fa6coa + 1-isohexadecanoyl-sn-glycerol 3-phosphate → CoA + H+ + 1,2-diisohexadecanoyl-sn-glycerol 3-phosphate  (cytosol)
   Genes: WP_067634058.1

155. L-Lactate dehydrogenase (menaquinone), EC 1.1.2.3
   L-Lactate + Menaquinone 8 → Pyruvate + Menaquinol 8  (cytosol)
   Genes: WP_067630553.1

156. anteisopentadecanoyl-Diacylglycerol kinase, EC 2.7.1.107
   1,2-Dianteisopentadecanoyl-sn-glycerol + ATP ⇌ ADP + 1,2-dianteisopentadecanoyl-sn-glycerol 3-phosphate  (cytosol)
   Genes: WP_067632078.1

157. anteisopentadecanoyl-phosphatidate cytidylyltransferase, EC 2.7.7.41
   1,2-dianteisopentadecanoyl-sn-glycerol 3-phosphate + CTP → PPi + H+ + CDP-1,2-dianteisopentadecanoylglycerol  (cytosol)
   Genes: WP_067631728.1

158. 9-methyl-3-hydroxy-decanoyl-ACP hydro-lyase, EC 4.2.1.0
   9-methyl-3-hydroxy-decanoyl-ACP ⇌ 9-methyl-trans-dec-2-enoyl-ACP + H2O  (cytosol)
   Genes: WP_067634063.1

159. Lysophospholipase L2 (2-acylglycerophosphoethanolamine, n-C14:1), EC 3.1.1.5
   2-Acyl-sn-glycero-3-phosphoethanolamine tetradec-7-enoyl + H2O → H+ + Glycerophosphoethanolamine + tetradecenoate  (cytosol)
   Genes: WP_067631106.1

160. 1-octadecanoyl-sn-glycerol 3-phosphate O-acyltransferase (n-C18:0), EC 2.3.1.51
   Octadecanoyl-ACP + 2 H+ + 1-octadecanoyl-sn-glycerol 3-phosphate → ACP + 1,2-dioctadecanoyl-sn-glycerol 3-phosphate  (cytosol)
   Genes: WP_067634058.1

161. 1-hexadec-7-enoyl-sn-glycerol 3-phosphate O-acyltransferase (n-C16:1), EC 2.3.1.51
   Hexadecenoyl-ACP + 1-hexadec-9-enoyl-sn-glycerol 3-phosphate + H+ → ACP + 1,2-dihexadec-9-enoyl-sn-glycerol 3-phosphate  (cytosol)
   Genes: WP_067634058.1

162. CDP-diacylglycerol synthetase (n-C16:1), EC 2.7.7.41
   1,2-dihexadec-9-enoyl-sn-glycerol 3-phosphate + CTP → CDP-1,2-dihexadec-9-enoylglycerol + PPi + H+  (cytosol)
   Genes: WP_067631728.1

163. anteisopentadecanoyl-1-acylglycerol-3-phosphate O-acyltransferase, EC 2.3.1.51
   fa4coa + 1-anteisopentadecanoyl-sn-glycerol 3-phosphate → CoA + H+ + 1,2-dianteisopentadecanoyl-sn-glycerol 3-phosphate  (cytosol)
   Genes: WP_067634058.1

164. Glycerone phosphate phosphohydrolase (alkaline optimum), EC 3.1.3.1, 3.1.3.2
   H2O + Glycerone-phosphate → Phosphate + Glycerone  (cytosol)
   Genes: WP_067633379.1

165. Lysophospholipase L1 (2-acylglycerophosphoethanolamine, n-C18:0) (periplasm), EC 3.1.1.5
   H2O + H+ + L-2-Lysophosphatidylethanolamine → Glycerophosphoethanolamine + ocdca  (cytosol)
   Genes: WP_067631106.1

166. isopentadecanoyl-1-acylglycerol-3-phosphate O-acyltransferase, EC 2.3.1.51
   fa3coa + 1-isopentadecanoyl-sn-glycerol 3-phosphate → CoA + H+ + 1,2-diisopentadecanoyl-sn-glycerol 3-phosphate  (cytosol)
   Genes: WP_067634058.1

167. Dihydrolipoamide:NAD+ oxidoreductase, EC 1.8.1.4
   NAD + Dihydrolipoamide ⇌ NADH + H+ + Lipoamide  (cytosol)
   Genes: WP_067631631.1 or WP_067631548.1

168. Lysophospholipase L2 (2-acylglycerophosphotidate, n-C14:1), EC 3.1.1.5
   2-tetradec-7-enoyl-sn-glycerol 3-phosphate + H2O → 2 H+ + Glycerol-3-phosphate + tetradecenoate  (cytosol)
   Genes: WP_067631106.1

169. murein D,D-endopeptidase (murein4px4px4p) (periplasm)
   three disacharide linked murein units (tetrapeptide crosslinked tetrapeptide (A2pm->D-ala) & tetrapeptide corsslinked tetrapeptide (A2pm->D-ala)) (middle of chain) + H2O ⇌ three disacharide linked murein units (tetrapeptide crosslinked tetrapeptide (A2pm->D-ala), one uncrosslinked tetrapaptide) (middle of chain)  (cytosol)
   Genes: WP_067630812.1 or WP_067633565.1 or WP_067630944.1

170. myristoyl-1-acylglycerol-3-phosphate O-acyltransferase, EC 2.3.1.51
   H+ + Myristoyl-CoA + 1-tetradecanoyl-sn-glycerol 3-phosphate → CoA + 1,2-ditetradecanoyl-sn-glycerol 3-phosphate  (cytosol)
   Genes: WP_067634058.1

171. diacylglycerol kinase (n-C12:0), EC 2.7.1.107
   1,2-Diacyl-sn-glycerol didodecanoyl + ATP → ADP + 1,2-didodecanoyl-sn-glycerol 3-phosphate  (cytosol)
   Genes: WP_067632078.1

172. 6-phospho-beta-D-glucosyl-(1->4)-D-glucose 6-phosphoglucohydrolase, EC 3.2.1.86
   cellobiose 6-phoshate + H2O → D-Glucose + D-glucose-6-phosphate  (cytosol)
   Genes: WP_067630098.1 or WP_157777165.1 or WP_067633631.1 or WP_067633242.1 or WP_067631572.1 or WP_067633477.1 or WP_067630693.1 or WP_067634131.1 or WP_067629839.1 or WP_067633230.1 or WP_067633873.1 or WP_067631450.1 or WP_067633047.1 or WP_067629890.1 or WP_067629836.1 or WP_067633479.1 or WP_067632868.1 or WP_269465372.1 or WP_067633850.1 or WP_067633983.1

173. adenylate kinase (Inorganic triphosphate)
   Triphosphate + AMP ⇌ ADP + PPi  (cytosol)
   Genes: WP_067632467.1

174. Maltodextrin phosphorylase (maltohexaose)
   Phosphate + Maltohexaose ⇌ Glucose-1-phosphate + Maltopentaose  (cytosol)
   Genes: WP_067630480.1 or WP_067630474.1

175. Maltodextrin phosphorylase (maltopentaose)
   Maltopentaose + Phosphate ⇌ Glucose-1-phosphate + Maltotetraose  (cytosol)
   Genes: WP_067630480.1 or WP_067630474.1

176. 1,4-alpha-glucan-branching enzyme
   Phosphate + Glycogen ⇌ Glucose-1-phosphate + glycogen(n-1)  (cytosol)
   Genes: WP_067630480.1 or WP_067630474.1

177. glycogen synthase (ADPGlc), EC 2.4.1.21
   glycogen(n-1) + ADPglucose ⇌ Glycogen + ADP  (cytosol)
   Genes: WP_067629903.1

178. 3-hydroxyacyl-[acyl-carrier-protein] dehydratase (n-C14:1), EC 4.2.1.61
   (R)-3-hydroxy-cis-myristol-7-eoyl-[acyl-carrier protein] ⇌ trans-3-cis-7-myristoleoyl-[acyl-carrier protein] + H2O  (cytosol)
   Genes: WP_067634063.1

179. Cystathionine L-homocysteine-lyase (deaminating), EC 4.4.1.8
   Cystathionine + H2O → NH3 + Pyruvate + Homocysteine  (cytosol)
   Genes: WP_067631332.1

180. palmitoyl-1-acylglycerol-3-phosphate O-acyltransferase, EC 2.3.1.51
   Palmitoyl-CoA + 1-hexadecanoyl-sn-glycerol 3-phosphate → CoA + 1,2-dihexadecanoyl-sn-glycerol 3-phosphate  (cytosol)
   Genes: WP_067634058.1

181. diacylglycerol kinase (n-C14:0), EC 2.7.1.107
   1,2-Diacyl-sn-glycerol ditetradecanoyl + ATP → ADP + 1,2-ditetradecanoyl-sn-glycerol 3-phosphate  (cytosol)
   Genes: WP_067632078.1

182. diacylglycerol kinase (n-C16:1), EC 2.7.1.107
   1,2-Diacyl-sn-glycerol dihexadec-9-enoyl + ATP → ADP + 1,2-dihexadec-9-enoyl-sn-glycerol 3-phosphate  (cytosol)
   Genes: WP_067632078.1

183. rxn04132
   5-Hydroxyisourate + H2O → CO2 + H+ + (R)-Allantoin  (cytosol)

184. rxn04133
   H2O + 5-Hydroxyisourate → Allantoin + CO2 + H+  (cytosol)

185. RXN-13329
   Glyoxalate + NH3 → Iminoglycine + H2O  (cytosol)

186. rxn12008, EC 2.5.1.-
   all-trans-Heptaprenyl diphosphate + Isopentenyldiphosphate → Farnesylfarnesylgeraniol + PPi + H+  (cytosol)

187. O-Succinylbenzoyl-CoA 1,4-dihydroxy-2-naphthoate-lyase, EC 4.1.3.36
   Succinylbenzoyl-CoA → CoA + 1-4-Dihydroxy-2-naphthoate  (cytosol)

188. TECA4S
   30 UDP-N-acetyl-D-galactosamine + H2O + 30 UDP-glucose → 30 UDP + 30 H+ + 30 UMP + tcam  (cytosol)

189. Hydrogen sulfide oxidation
   2 O2 + H2S → Sulfate + H+  (cytosol)

190. stearoyl-UDP-glucosyltransferase (monoglucosyl)
   UDP-glucose + 1,2-Diacyl-sn-glycerol dioctadecanoyl → Monoglucosyl-1,2 distearoylglycerol + UDP  (cytosol)

191. stearoyl-UDP-glucosyltransferase (diglucosyl)
   UDP-glucose + Monoglucosyl-1,2 distearoylglycerol → UDP + Diglucosyl-1,2 distearoylglycerol  (cytosol)

192. stearoyl-lipoteichoic acid synthesis (n=24), linked, unsubstituted, EC 2.7.8.12
   24 CDPglycerol + Diglucosyl-1,2 distearoylglycerol → 24 CMP + 24 H+ + Stearoyllipoteichoic acid (n=24), linked, unsubstituted  (cytosol)

193. stearoyl-lipoteichoic acid synthesis (n=24), linked, N-acetylglucosamine substituted, EC 2.7.8.-
   24 UDP-N-acetylglucosamine + Stearoyllipoteichoic acid (n=24), linked, unsubstituted → 24 UDP + Stearoyllipoteichoic acid (n=24), linked, N-acetyl-D-glucosamine  (cytosol)

194. stearoyl-lipoteichoic acid synthesis (n=24), linked, glucose substituted, EC 2.4.1.52
   24 UDP-glucose + Stearoyllipoteichoic acid (n=24), linked, unsubstituted → 24 UDP + Stearoyllipoteichoic acid (n=24), linked, glucose substituted  (cytosol)

195. Adenosine 3',5'-bisphosphate 3'-phosphohydrolase, EC 3.1.3.7
   H2O + Adenosine 3-5-bisphosphate → Phosphate + AMP  (cytosol)

196. CDP-glycerol:poly(glycerophosphate) glycerophosphotransferase, EC 2.7.8.12
   45 CDPglycerol + N-Acetyl-beta-D-mannosaminyl-1,4-N-acetyl-D- glucosaminyldiphosphoundecaprenol → 45 CMP + 45 H+ + Prenol-45n teichoic acid  (cytosol)

197. Poly(glycerol-phosphate) alpha-glucosyltransferase, EC 2.4.1.52
   Prenol-45n teichoic acid + 45 UDP-glucose → 45 UDP + Prenol-45n teichoic acid-glucose substituted  (cytosol)

198. CYSTATHIONASE-RXN
   H2O + (2R)-2-azaniumyl-4-{[(2R)-2-azaniumyl-2-carboxylatoethyl]sulfanyl}butanoate → L-Cysteine + L-Homoserine  (cytosol)

199. trehalose 6-phosphate:phosphate b-D-glucosyltransferase, EC 2.4.1.216
   Phosphate + Trehalose 6-phosphate → 6-O-phosphonato-alpha-D-glucopyranose + beta-D-Glucose 1-phosphate  (cytosol)

200. D-glucose-6-phosphate:NADP+ 1-oxidoreductase, EC 1.1.1.49
   NADP + 6-O-phosphonato-alpha-D-glucopyranose → NADPH + H+ + 6-phospho-D-glucono-1-5-lactone  (cytosol)

201. biotin-carboxyl-carrier-protein:carbon-dioxide ligase (ADP-forming), EC 6.3.4.14
   H2CO3 + Holo-[carboxylase] + ATP → Carboxybiotin-carboxyl-carrier protein + ADP + Phosphate + H+  (cytosol)
   Genes: WP_067634080.1 and WP_067633571.1 and WP_067634078.1

202. Acetyl-CoA:carbon-dioxide ligase (ADP-forming), EC 6.4.1.2
   Acetyl-CoA + Carboxybiotin-carboxyl-carrier protein → Malonyl-CoA + Holo-[carboxylase]  (cytosol)
   Genes: WP_078055161.1 and WP_099091547.1

203. quinone reductase, EC 1.6.5.2, 1.6.5.3
   2-Demethylmenaquinone 8 + NADH + H+ → 2-Demethylmenaquinol 8 + NAD  (cytosol)
   Genes: WP_067633051.1 or WP_067631154.1

204. fumarate reductase, EC 1.3.99.1
   Fumarate + 2-Demethylmenaquinol 8 → Succinate + 2-Demethylmenaquinone 8  (cytosol)